Path2Models BMID000000141640: Taurine and hypotaurine metabolism
Organism: Serratia symbiotica str. 'Cinara cedri'
2 reactions and 2 genes.
The model assigns no subsystems; reactions are grouped by the KEGG pathway of their KEGG reaction, so a group may be only a fragment of its pathway. Arrows are two-way because the pipeline did not curate directions.

1. acetyl-CoA:phosphate acetyltransferase, EC 2.3.1.8
   CoA + acetyl phosphate(2-) ⇌ acetyl-CoA(4-) + phosphate  (intracellular)
   Genes: SCc_500

2. ATP:acetate phosphotransferase, EC 2.7.2.1, 2.7.2.15
   acetyl phosphate(2-) + ADP ⇌ acetate + ATP  (intracellular)
   Genes: SCc_499